Fructose and mannose metabolism in Staphylococcus aureus (strain N315)
Subsystem of Path2Models BMID000000140807, a genome-scale metabolic model of Staphylococcus aureus (strain N315). It holds 14 reactions and 16 genes.
The model assigns no subsystems; reactions are grouped by the KEGG pathway of their KEGG reaction, so a group may be only a fragment of its pathway. Arrows are two-way because the pipeline did not curate directions.

1. D-fructose-1,6-bisphosphate D-glyceraldehyde-3-phosphate-lyase (glycerone-phosphate-forming) (MNXR2184_i), EC 4.1.2.13
   D-fructofuranose 1,6-bisphosphate(4-) <-> D-glyceraldehyde 3-phosphate + glycerone phosphate  (intracellular)
   Genes: SA1927 or SA2399
   KEGG R01068, R01070

2. D-glyceraldehyde-3-phosphate aldose-ketose-isomerase (MNXR5115_i), EC 5.3.1.1
   glycerone phosphate <-> D-glyceraldehyde 3-phosphate  (intracellular)
   Genes: SA0729
   KEGG R01015

3. D-Fructose 1-phosphate D-glyceraldehyde-3-phosphate-lyase (MNXR2185_i), EC 4.1.2.13
   D-glyceraldehyde + glycerone phosphate <-> D-fructofuranose 1-phosphate(2-)  (intracellular)
   Genes: SA1927 or SA2399
   KEGG R02568

4. Protein-N(pai)-phosphohistidine:sugar N(pai)-phosphotransferase (MNXR59461_i), EC 2.7.1.69
   2 H(+) + Protein histidine + D-fructofuranose 1-phosphate(2-) <-> beta-D-fructofuranose + Protein N(pi)-phospho-L-histidine  (intracellular)
   Genes: SA0655 or SA2434
   KEGG R03232

5. Protein-N(pai)-phosphohistidine:sugar N(pai)-phosphotransferase (MNXR35750_i), EC 2.7.1.69
   2 H(+) + Protein histidine + D-sorbitol-6-phosphate <-> D-mannitol + Protein N(pi)-phospho-L-histidine  (intracellular)
   Genes: SA1960 or SA1962
   KEGG R02704

6. D-Glucitol:NAD+ 2-oxidoreductase (MNXR55906_i), EC 1.1.1.12, 1.1.1.14, 1.1.1.15, 1.1.1.9
   H(+) + NADH(2-) + beta-D-fructofuranose <-> D-glucitol + NAD(+)  (intracellular)
   Genes: SA0239 or SA0240
   KEGG R00875

7. D-Mannitol-1-phosphate:NAD+ 5-oxidoreductase (MNXR35749_i), EC 1.1.1.140, 1.1.1.17
   H(+) + NADH(2-) + beta-D-fructofuranose 6-phosphate(2-) <-> NAD(+) + D-sorbitol-6-phosphate  (intracellular)
   Genes: SA1963
   KEGG R00758, R02703

8. ATP:D-fructose 6-phosphotransferase (MNXR35952_i), EC 2.7.1.1, 2.7.1.4
   H(+) + ADP + beta-D-fructofuranose 6-phosphate(2-) <-> beta-D-fructofuranose + ATP  (intracellular)
   Genes: SA1845
   KEGG R00760, R00867

9. ATP:D-fructose 1-phosphotransferase (MNXR20480_i), EC 2.7.1.3
   H(+) + ADP + D-fructofuranose 1-phosphate(2-) <-> beta-D-fructofuranose + ATP  (intracellular)
   Genes: SA0655 or SA2434
   KEGG R00866

10. ATP:D-fructose-1-phosphate 6-phosphotransferase (MNXR2301_i), EC 2.7.1.56
   H(+) + D-fructofuranose 1,6-bisphosphate(4-) + ADP <-> ATP + D-fructofuranose 1-phosphate(2-)  (intracellular)
   Genes: SA0654
   KEGG R02071

11. ATP:D-fructose-6-phosphate 1-phosphotransferase (MNXR39694_i), EC 2.7.1.11
   H(+) + D-fructofuranose 1,6-bisphosphate(4-) + ADP <-> ATP + beta-D-fructofuranose 6-phosphate(2-)  (intracellular)
   Genes: SA1521 or SA2304
   KEGG R00756, R04779

12. D-Fructose-1,6-bisphosphate 1-phosphohydrolase (MNXR39683_i), EC 3.1.3.11
   H2O + D-fructofuranose 1,6-bisphosphate(4-) <-> beta-D-fructofuranose 6-phosphate(2-) + phosphate  (intracellular)
   Genes: SA2304 or SA1521
   KEGG R00762, R04780

13. D-mannose-6-phosphate aldose-ketose-isomerase (MNXR35641_i), EC 5.3.1.8
   beta-D-fructofuranose 6-phosphate(2-) <-> D-mannopyranose 6-phosphate(2-)  (intracellular)
   Genes: SA1945 or SA2435
   KEGG R00772, R01819

14. diphosphate:D-fructose-6-phosphate 1-phosphotransferase (MNXR39690_i), EC 2.7.1.90
   H(+) + D-fructofuranose 1,6-bisphosphate(4-) + phosphate <-> diphosphate(3-) + beta-D-fructofuranose 6-phosphate(2-)  (intracellular)
   Genes: SA1521 or SA2304
   KEGG R00764, R02073

Genes: SA1927, SA2399, SA0729, SA1521, SA2304, SA0655, SA2434, SA0239, SA0240, SA1960, SA1962, SA1845, SA1963, SA1945, SA2435, SA0654